A KEGG organism pathway
Organism: Pseudomonas chlororaphis PCL1606 (Prokaryotes > Bacteria > other Gammaproteobacteria > Pseudomonas)
Derived from the reference map by orthology, which does not show that the pathway is active here.
Only part of this genome's gene assignments is listed here.

## Reaction sequence 1 (genes listed for only part of it)
1) D-Glucose 1-phosphate => ADP-glucose. Reaction R00948.
2) ADP-glucose => Amylose. ADP-glucose + Amylose <=> ADP + Amylose (R02421, EC 2.4.1.21). Catalysed by starch synthase: PCL1606_32280.
3) Amylose <=> Starch (R02110, EC 2.4.1.18). Catalysed by 1,4-alpha-glucan branching enzyme: PCL1606_32430.
4) Starch => Maltodextrin. Starch + n H2O <=> (n+1) Maltodextrin (R11261, EC 3.2.1.68). Catalysed by isoamylase: PCL1606_32330.
5) Maltodextrin <=> 1-alpha-D-[(1->4)-alpha-D-Glucosyl](n-1)-alpha-D-glucopyranoside (R01824, EC 5.4.99.15). Catalysed by (1->4)-alpha-D-glucan 1-alpha-D-glucosylmutase: PCL1606_32310.
6) 1-alpha-D-[(1->4)-alpha-D-Glucosyl](n-1)-alpha-D-glucopyranoside => alpha,alpha-Trehalose. 1-alpha-D-[(1->4)-alpha-D-Glucosyl](n-1)-alpha-D-glucopyranoside + H2O <=> alpha,alpha-Trehalose + Maltodextrin (R11256, EC 3.2.1.141). Catalysed by maltooligosyltrehalose trehalohydrolase: PCL1606_32290.

## Reaction sequence 2
1) Starch => D-Glucose 1-phosphate. Starch + Orthophosphate <=> Amylose + D-Glucose 1-phosphate (R02111, EC 2.4.1.1). Catalysed by glycogen phosphorylase: PCL1606_56950; 4-alpha-glucanotransferase: PCL1606_32300.
2) D-Glucose 1-phosphate <=> D-Glucose 6-phosphate (R08639, EC 5.4.2.2). Catalysed by phosphoglucomutase: PCL1606_28010; phosphomannomutase / phosphoglucomutase: PCL1606_01460.

## Further reactions
- D-Glucose 1-phosphate => UDP-glucose. UTP + D-Glucose 1-phosphate <=> Diphosphate + UDP-glucose (R00289, EC 2.7.7.9). Catalysed by UTP--glucose-1-phosphate uridylyltransferase: PCL1606_26730.
- D-Glucose 1-phosphate => CDP-glucose. CTP + D-Glucose 1-phosphate <=> Diphosphate + CDP-glucose (R00956, EC 2.7.7.33). Catalysed by glucose-1-phosphate cytidylyltransferase: PCL1606_44870.
- D-Glucose => D-Glucose 6-phosphate. ATP + D-Glucose <=> ADP + D-Glucose 6-phosphate (R00299, EC 2.7.1.2). Catalysed by glucokinase: PCL1606_15570.
- D-Glucose 6-phosphate <=> D-Fructose 6-phosphate (R00771, EC 5.3.1.9). Catalysed by glucose-6-phosphate isomerase: PCL1606_09890.
- alpha-Maltose 1-phosphate => Amylose. alpha-Maltose 1-phosphate + Amylose(n) <=> Orthophosphate + Amylose(n+2) (R09994, EC 2.4.99.16). Catalysed by starch synthase (maltosyl-transferring): PCL1606_32460.
- Cellobiose => D-Glucose. Cellobiose + H2O <=> 2 D-Glucose (R00306, EC 3.2.1.21). Catalysed by beta-glucosidase: PCL1606_47300; beta-glucosidase: PCL1606_34240.
- Cellodextrin => Cellobiose + D-Glucose. Cellodextrin + (n-2) H2O <=> (n-2) D-Glucose + Cellobiose (R02887, EC 3.2.1.21). Catalysed by beta-glucosidase: PCL1606_47300; beta-glucosidase: PCL1606_34240.
- Starch <=> Dextrin + Maltose (R02112, EC 3.2.1.1). Catalysed by maltose alpha-D-glucosyltransferase / alpha-amylase: PCL1606_32440.
- Maltose <=> alpha,alpha-Trehalose (R01557, EC 5.4.99.16). Catalysed by maltose alpha-D-glucosyltransferase / alpha-amylase: PCL1606_32440.
- Maltose => D-Glucose + Amylose. Amylose + n D-Glucose <=> n Maltose (R05196, EC 2.4.1.25). Catalysed by 4-alpha-glucanotransferase: PCL1606_32300.
- Maltodextrin => Maltose. Maltodextrin + H2O <=> Maltose (R11262, EC 3.2.1.1). Catalysed by maltose alpha-D-glucosyltransferase / alpha-amylase: PCL1606_32440.
- D-Fructose => D-Fructose 6-phosphate. ATP + D-Fructose <=> ADP + D-Fructose 6-phosphate (R00760, EC 2.7.1.4). Catalysed by fructokinase: PCL1606_31060.
- Sucrose => Levan + D-Glucose. D-Glucose + Levan <=> Sucrose + Levan (R05140, EC 2.4.1.10). Catalysed by levansucrase: PCL1606_12540.
- beta-D-Glucoside => D-Glucose. beta-D-Glucoside + H2O <=> D-Glucose + ROH (R03527, EC 3.2.1.21). Catalysed by beta-glucosidase: PCL1606_47300; beta-glucosidase: PCL1606_34240.

Name of this pathway: Starch and sucrose metabolism - Pseudomonas chlororaphis PCL1606
KEGG pathway pcz00500
Class: Metabolism > Carbohydrate metabolism
